Bacteroides_caccae (ChildrenGutMicrobialGEMs): Pantothenate and CoA biosynthesis
Organism: Bacteroides caccae
11 reactions.

reaction | equation | compartment | EC | gene rule | PMID
rxn12510: ATP:pantothenate 4'-phosphotransferase | ATP + PAN ⇌ ADP + 4-phosphopantothenate | cytosol | 2.7.1.33 | - | -
rxn09177: phosphopantothenate-cysteine ligase | CTP + L-Cysteine + 4-phosphopantothenate → PPi + CMP + (R)-4'-Phosphopantothenoyl-L-cysteine | cytosol | 6.3.2.5 | - | -
rxn02341: N-[(R)-4'-Phosphopantothenoyl]-L-cysteine carboxy-lyase | H+ + (R)-4'-Phosphopantothenoyl-L-cysteine → CO2 + Phosphopantetheine | cytosol | 4.1.1.36 | - | -
rxn02175: ATP:pantetheine-4'-phosphate adenylyltransferase | ATP + Phosphopantetheine ⇌ PPi + Dephospho-CoA | cytosol | 2.7.7.3 | - | -
rxn00100: ATP:dephospho-CoA 3'-phosphotransferase | ATP + Dephospho-CoA → ADP + CoA | cytosol | 2.7.1.24 | - | -
rxn12512: 4 Phosphopantothenate L cysteine ligase | ATP + L-Cysteine + 4-phosphopantothenate → PPi + (R)-4'-Phosphopantothenoyl-L-cysteine + AMP | cytosol | 6.3.2.5 | - | -
rxn02186: 2,3-Dihydroxy-3-methylbutanoate:NADP+ oxidoreductase (isomerizing) | H+ + NADPH + ALCTT ⇌ NADP + 2,3-Dihydroxy-isovalerate | cytosol | 1.1.1.86 | - | -
rxn00898: 2,3-Dihydroxy-3-methylbutanoate hydro-lyase | 2,3-Dihydroxy-isovalerate → H2O + 3-Methyl-2-oxobutanoate | cytosol | 4.2.1.9 | - | -
rxn00912: 5,10-Methylenetetrahydrofolate:3-methyl-2-oxobutanoate | H2O + 3-Methyl-2-oxobutanoate + 5-10-Methylenetetrahydrofolate ⇌ Tetrahydrofolate + 2-Dehydropantoate | cytosol | 2.1.2.11 | - | -
rxn01790: Pantoate NADP 2 oxidoreductase | NADP + Pantoate ⇌ H+ + NADPH + 2-Dehydropantoate | cytosol | 1.1.1.169 | - | -
rxn06023: CoA:apo-[acyl-carrier-protein] pantetheinephosphotransferase | CoA + apo-ACP → ACP + Adenosine 3-5-bisphosphate | cytosol | 2.7.8.- | unknown gene | -